Peptidoglycan biosynthesis in Shewanella loihica (strain ATCC BAA-1088 / PV-4)
Subsystem of Path2Models BMID000000140470, a genome-scale metabolic model of Shewanella loihica (strain ATCC BAA-1088 / PV-4). It holds 14 reactions and 20 genes.
The model assigns no subsystems; reactions are grouped by the KEGG pathway of their KEGG reaction, so a group may be only a fragment of its pathway. Arrows are two-way because the pipeline did not curate directions.

1. UDP-N-acetylmuramoyl-L-alanyl-D-glutamyl-meso-2,6-diaminoheptanedioate:D-alanyl-D-alanine ligase(ADP-forming) (MNXR5251_i), EC 6.3.2.10, 6.3.2.15
   H(+) + UDP-N-acetylmuramoyl-L-alanyl-D-glutamyl-6-carboxy-L-lysyl-D-alanyl-D-alanine + ADP + phosphate ⇌ UDP-N-acetylmuramoyl-L-alanyl-D-gamma-glutamyl-meso-2,6-diaminoheptanedioate(4-) + ATP + D-alanyl-D-alanine  (intracellular)
   Genes: Shew_3457 or MetaCyc_GHQJ_3574_MONOMER

2. D-alanine:D-alanine ligase (ADP-forming) (MNXR614_i), EC 6.3.2.4
   H(+) + D-alanyl-D-alanine + ADP + phosphate ⇌ 2 D-alanine zwitterion + ATP  (intracellular)
   Genes: Shew_2133 or MetaCyc_GHQJ_2213_MONOMER

3. UDP-N-acetylmuramoyl-L-alanyl-D-glutamyl-L-lysine:alanyl-D-alanine ligase (ADP-forming) (MNXR56012_i), EC 6.3.2.10
   H(+) + ADP + UDP-N-acetyl-alpha-D-muramoyl-L-alanyl-gamma-D-glutamyl-L-lysyl-D-alanyl-D-alanine + phosphate ⇌ ATP + D-alanyl-D-alanine + UDP-N-acetylmuramoyl-L-alanyl-D-gamma-glutamyl-L-lysine(3-)  (intracellular)
   Genes: Shew_3457

4. UDP-N-acetylmuramoyl-L-alanyl-D-glutamate:(L)-meso-2,6-diaminoheptanedioate gamma-ligase (ADP-forming) (MNXR5186_i), EC 6.3.2.13
   H(+) + UDP-N-acetylmuramoyl-L-alanyl-D-gamma-glutamyl-meso-2,6-diaminoheptanedioate(4-) + ADP + phosphate ⇌ ATP + meso-2,6-diaminopimelic acid dizwitterion + UDP-N-acetylmuramoyl-L-alanyl-D-glutamate(4-)  (intracellular)
   Genes: Shew_3458 or MetaCyc_GHQJ_3575_MONOMER

5. UDP-N-acetylmuramoyl-L-alanine:D-glutamate ligase(ADP-forming) (MNXR5205_i), EC 6.3.2.9
   H(+) + ADP + phosphate + UDP-N-acetylmuramoyl-L-alanyl-D-glutamate(4-) ⇌ UDP-N-acetylmuramoyl-L-alaninate(3-) + ATP + D-glutamate  (intracellular)
   Genes: Shew_3455 or MetaCyc_GHQJ_3572_MONOMER

6. UDP-N-acetylmuramate:L-alanine ligase (ADP-forming) (MNXR55986_i), EC 6.3.2.8
   H(+) + UDP-N-acetylmuramoyl-L-alaninate(3-) + ADP + phosphate ⇌ ATP + L-alanine zwitterion + UDP-N-acetyl-alpha-D-muramate  (intracellular)
   Genes: Shew_3452 or MetaCyc_GHQJ_3569_MONOMER

7. UDP-N-acetylmuramate:NADP+ oxidoreductase (MNXR56251_i), EC 1.1.1.158
   H(+) + NADH(2-) + UDP-N-acetyl-3-O-(1-carboxylatovinyl)-alpha-D-glucosamine ⇌ UDP-N-acetyl-alpha-D-muramate + NAD(+)  (intracellular)
   Genes: Shew_0141

8. UDP-N-acetylmuramate:NADP+ oxidoreductase (MNXR55988_i), EC 1.1.1.158
   H(+) + UDP-N-acetyl-3-O-(1-carboxylatovinyl)-alpha-D-glucosamine + NADPH ⇌ NADP(+) + UDP-N-acetyl-alpha-D-muramate  (intracellular)
   Genes: Shew_0141 or MetaCyc_GHQJ_146_MONOMER

9. undecaprenyl-diphosphate phosphohydrolase (MNXR56541_i), EC 3.6.1.27
   H2O + Undecaprenyl diphosphate ⇌ H(+) + ditrans,octacis-undecaprenyl phosphate + phosphate  (intracellular)
   Genes: Shew_1004 or MetaCyc_GHQJ_1027_MONOMER

10. UDPMurAc(oyl-L-Ala-D-gamma-Glu-L-Lys-D-Ala-D-Ala):undecaprenyl-phosphate phospho-N-acetylmuramoyl-pentapeptide-transferase (MNXR59903_i), EC 2.7.8.13
   undecaprenyldiphosphonato-N-acetylmuramoyl-L-alanyl-D-gamma-glutamyl-L-lysyl-D-alanyl-D-alanine + UMP(2-) ⇌ UDP-N-acetyl-alpha-D-muramoyl-L-alanyl-gamma-D-glutamyl-L-lysyl-D-alanyl-D-alanine + ditrans,octacis-undecaprenyl phosphate  (intracellular)
   Genes: Shew_3456

11. UDP-N-acetylmuramoyl-L-alanyl-gamma-D-glutamyl-meso-2,6-diaminopimeloyl-D-alanyl-D-alanine:undecaprenyl-phosphate phospho-N-acetylmuramoyl-pentapeptide-transferase (MNXR36199_i), EC 2.7.8.13
   UDP-N-acetylmuramoyl-L-alanyl-D-glutamyl-6-carboxy-L-lysyl-D-alanyl-D-alanine + ditrans,octacis-undecaprenyl phosphate ⇌ N-acetylmuramoyl-L-alanyl-D-glutamyl-meso-2,6-diaminopimelyl-D-alanyl-D-alanine-diphosphoundecaprenol + UMP(2-)  (intracellular)
   Genes: Shew_3456 or MetaCyc_GHQJ_3573_MONOMER

12. UDP-N-acetyl-D-glucosamine:undecaprenyl-diphospho-N-acetylmuramoyl-L-alanyl-gamma-D-glutamyl-meso-2,6-diaminopimeloyl-D-alanyl-D-alanine 4-beta-N-acetylglucosaminlytransferase (MNXR55985_i), EC 2.4.1.227
   H(+) + N-acetylmuramoyl-L-alanyl-D-glutamyl-meso-2,6-diaminopimelyl-D-alanyl-D-alanine-diphosphoundecaprenyl-N-acetylglucosamine + UDP ⇌ N-acetylmuramoyl-L-alanyl-D-glutamyl-meso-2,6-diaminopimelyl-D-alanyl-D-alanine-diphosphoundecaprenol + UDP-N-acetyl-alpha-D-glucosamine(2-)  (intracellular)
   Genes: Shew_3453 or MetaCyc_GHQJ_3570_MONOMER

13. Phosphoenolpyruvate:UDP-N-acetyl-D-glucosamine 1-carboxyvinyl-transferase (MNXR55980_i), EC 2.5.1.7
   UDP-N-acetyl-alpha-D-glucosamine(2-) + phosphoenolpyruvate ⇌ UDP-N-acetyl-3-O-(1-carboxylatovinyl)-alpha-D-glucosamine + phosphate  (intracellular)
   Genes: Shew_3298 or MetaCyc_GHQJ_3405_MONOMER

14. UDP-N-acetyl-D-glucosamine:N-acetyl-alpha-D-muramyl(oyl-L-Ala-gamma-D-Glu-L-Lys-D-Ala-D-Ala)-diphosphoundecaprenol 4-beta-N-acetylglucosaminlytransferase (MNXR55984_i), EC 2.4.1.227
   H(+) + undecaprenyldiphosphonato-N-acetyl-(N-acetylglucosaminyl)muramoyl-L-alanyl-gamma-D-glutamyl-L-lysyl-D-alanyl-D-alanine + UDP ⇌ undecaprenyldiphosphonato-N-acetylmuramoyl-L-alanyl-D-gamma-glutamyl-L-lysyl-D-alanyl-D-alanine + UDP-N-acetyl-alpha-D-glucosamine(2-)  (intracellular)
   Genes: Shew_3453 or MetaCyc_GHQJ_3570_MONOMER